Pathway: Metabolic pathways - Shewanella violacea (part 1 of 8)
KEGG pathway svo01100
Organism: Shewanella violacea (Prokaryotes > Bacteria > other Gammaproteobacteria > Shewanella)
Genes are placed on KEGG's reference pathway by orthology. The organism may not use every step.
Class: Pathway map

[Fatty acid biosynthesis, elongation (module M00083, complete in this genome)]
(1) Acetyl-[acyl-carrier protein] + Malonyl-[acyl-carrier protein] <=> Acetoacetyl-[acp]. Acetyl-[acyl-carrier protein] + Malonyl-[acyl-carrier protein] <=> Acetoacetyl-[acp] + CO2 + Acyl-carrier protein (R04355, EC 2.3.1.179, 2.3.1.41). Catalysed by 3-oxoacyl-[acyl-carrier-protein] synthase I: fabB (SVI_2890), SVI_4104; 3-oxoacyl-[acyl-carrier-protein] synthase II: fabF-1 (SVI_2541), fabF-2 (SVI_4107).
(2) Acetoacetyl-[acp] <=> (3R)-3-Hydroxybutanoyl-[acyl-carrier protein]. (3R)-3-Hydroxybutanoyl-[acyl-carrier protein] + NADP+ <=> Acetoacetyl-[acp] + NADPH + H+ (R04533, EC 1.1.1.100). Catalysed by 3-oxoacyl-[acyl-carrier protein] reductase: fabG-1 (SVI_2543), SVI_3097, fabG-2 (SVI_4106).
(3) (3R)-3-Hydroxybutanoyl-[acyl-carrier protein] <=> But-2-enoyl-[acyl-carrier protein]. (3R)-3-Hydroxybutanoyl-[acyl-carrier protein] <=> But-2-enoyl-[acyl-carrier protein] + H2O (R04428, EC 4.2.1.59). Catalysed by 3-hydroxyacyl-[acyl-carrier protein] dehydratase / trans-2-decenoyl-[acyl-carrier protein] isomerase: fabA (SVI_1865); 3-hydroxyacyl-[acyl-carrier-protein] dehydratase: fabZ (SVI_1244).
(4) But-2-enoyl-[acyl-carrier protein] <=> Butyryl-[acp]. Butyryl-[acp] + NAD+ <=> But-2-enoyl-[acyl-carrier protein] + NADH + H+ (R04429, EC 1.3.1.9). Catalysed by enoyl-[acyl-carrier protein] reductase / trans-2-enoyl-CoA reductase (NAD+): SVI_2991.
(5) Butyryl-[acp] + Malonyl-[acyl-carrier protein] <=> 3-Oxohexanoyl-[acp]. Butyryl-[acp] + Malonyl-[acyl-carrier protein] <=> 3-Oxohexanoyl-[acp] + CO2 + Acyl-carrier protein (R04952, EC 2.3.1.179, 2.3.1.41). Catalysed by 3-oxoacyl-[acyl-carrier-protein] synthase I: fabB, SVI_4104; 3-oxoacyl-[acyl-carrier-protein] synthase II: fabF-1, fabF-2.
(6) 3-Oxohexanoyl-[acp] <=> (3R)-3-Hydroxyhexanoyl-[acyl-carrier protein]. (3R)-3-Hydroxyhexanoyl-[acyl-carrier protein] + NADP+ <=> 3-Oxohexanoyl-[acp] + NADPH + H+ (R04953, EC 1.1.1.100). Catalysed by 3-oxoacyl-[acyl-carrier protein] reductase: fabG-1, SVI_3097, fabG-2.
(7) (3R)-3-Hydroxyhexanoyl-[acyl-carrier protein] <=> trans-Hex-2-enoyl-[acp]. (3R)-3-Hydroxyhexanoyl-[acyl-carrier protein] <=> trans-Hex-2-enoyl-[acp] + H2O (R04954, EC 4.2.1.59). Catalysed by 3-hydroxyacyl-[acyl-carrier protein] dehydratase / trans-2-decenoyl-[acyl-carrier protein] isomerase: fabA; 3-hydroxyacyl-[acyl-carrier-protein] dehydratase: fabZ.
(8) trans-Hex-2-enoyl-[acp] <=> Hexanoyl-[acp]. Hexanoyl-[acp] + NAD+ <=> trans-Hex-2-enoyl-[acp] + NADH + H+ (R04955, EC 1.3.1.9). Catalysed by enoyl-[acyl-carrier protein] reductase / trans-2-enoyl-CoA reductase (NAD+): SVI_2991.
(9) Hexanoyl-[acp] + Malonyl-[acyl-carrier protein] <=> 3-Oxooctanoyl-[acp]. Hexanoyl-[acp] + Malonyl-[acyl-carrier protein] <=> 3-Oxooctanoyl-[acp] + CO2 + Acyl-carrier protein (R04957, EC 2.3.1.179, 2.3.1.41). Catalysed by 3-oxoacyl-[acyl-carrier-protein] synthase I: fabB, SVI_4104; 3-oxoacyl-[acyl-carrier-protein] synthase II: fabF-1, fabF-2.
(10) 3-Oxooctanoyl-[acp] <=> (3R)-3-Hydroxyoctanoyl-[acyl-carrier protein]. (3R)-3-Hydroxyoctanoyl-[acyl-carrier protein] + NADP+ <=> 3-Oxooctanoyl-[acp] + NADPH + H+ (R04536, EC 1.1.1.100). Catalysed by 3-oxoacyl-[acyl-carrier protein] reductase: fabG-1, SVI_3097, fabG-2.
(11) (3R)-3-Hydroxyoctanoyl-[acyl-carrier protein] <=> trans-Oct-2-enoyl-[acp]. (3R)-3-Hydroxyoctanoyl-[acyl-carrier protein] <=> trans-Oct-2-enoyl-[acp] + H2O (R04537, EC 4.2.1.59). Catalysed by 3-hydroxyacyl-[acyl-carrier protein] dehydratase / trans-2-decenoyl-[acyl-carrier protein] isomerase: fabA; 3-hydroxyacyl-[acyl-carrier-protein] dehydratase: fabZ.
(12) trans-Oct-2-enoyl-[acp] <=> Octanoyl-[acp]. Octanoyl-[acp] + NAD+ <=> trans-Oct-2-enoyl-[acp] + NADH + H+ (R04958, EC 1.3.1.9). Catalysed by enoyl-[acyl-carrier protein] reductase / trans-2-enoyl-CoA reductase (NAD+): SVI_2991.
(13) Octanoyl-[acp] + Malonyl-[acyl-carrier protein] <=> 3-Oxodecanoyl-[acp]. Octanoyl-[acp] + Malonyl-[acyl-carrier protein] <=> 3-Oxodecanoyl-[acp] + CO2 + Acyl-carrier protein (R04960, EC 2.3.1.179, 2.3.1.41). Catalysed by 3-oxoacyl-[acyl-carrier-protein] synthase I: fabB, SVI_4104; 3-oxoacyl-[acyl-carrier-protein] synthase II: fabF-1, fabF-2.
(14) 3-Oxodecanoyl-[acp] <=> (3R)-3-Hydroxydecanoyl-[acyl-carrier protein]. (3R)-3-Hydroxydecanoyl-[acyl-carrier protein] + NADP+ <=> 3-Oxodecanoyl-[acp] + NADPH (R04534, EC 1.1.1.100). Catalysed by 3-oxoacyl-[acyl-carrier protein] reductase: fabG-1, SVI_3097, fabG-2.
(15) (3R)-3-Hydroxydecanoyl-[acyl-carrier protein] <=> trans-Dec-2-enoyl-[acp]. (3R)-3-Hydroxydecanoyl-[acyl-carrier protein] <=> trans-Dec-2-enoyl-[acp] + H2O (R04535, EC 4.2.1.59). Catalysed by 3-hydroxyacyl-[acyl-carrier protein] dehydratase / trans-2-decenoyl-[acyl-carrier protein] isomerase: fabA; 3-hydroxyacyl-[acyl-carrier-protein] dehydratase: fabZ.
(16) trans-Dec-2-enoyl-[acp] <=> Decanoyl-[acp]. Decanoyl-[acp] + NAD+ <=> trans-Dec-2-enoyl-[acp] + NADH + H+ (R04961, EC 1.3.1.9). Catalysed by enoyl-[acyl-carrier protein] reductase / trans-2-enoyl-CoA reductase (NAD+): SVI_2991.
(17) Decanoyl-[acp] + Malonyl-[acyl-carrier protein] <=> 3-Oxododecanoyl-[acp]. Decanoyl-[acp] + Malonyl-[acyl-carrier protein] <=> 3-Oxododecanoyl-[acp] + CO2 + Acyl-carrier protein (R04963, EC 2.3.1.179, 2.3.1.41). Catalysed by 3-oxoacyl-[acyl-carrier-protein] synthase I: fabB, SVI_4104; 3-oxoacyl-[acyl-carrier-protein] synthase II: fabF-1, fabF-2.
(18) 3-Oxododecanoyl-[acp] <=> (3R)-3-Hydroxydodecanoyl-[acyl-carrier protein]. (3R)-3-Hydroxydodecanoyl-[acyl-carrier protein] + NADP+ <=> 3-Oxododecanoyl-[acp] + NADPH + H+ (R04964, EC 1.1.1.100). Catalysed by 3-oxoacyl-[acyl-carrier protein] reductase: fabG-1, SVI_3097, fabG-2.
(19) (3R)-3-Hydroxydodecanoyl-[acyl-carrier protein] <=> trans-Dodec-2-enoyl-[acp]. (3R)-3-Hydroxydodecanoyl-[acyl-carrier protein] <=> trans-Dodec-2-enoyl-[acp] + H2O (R04965, EC 4.2.1.59). Catalysed by 3-hydroxyacyl-[acyl-carrier protein] dehydratase / trans-2-decenoyl-[acyl-carrier protein] isomerase: fabA; 3-hydroxyacyl-[acyl-carrier-protein] dehydratase: fabZ.
(20) trans-Dodec-2-enoyl-[acp] <=> Dodecanoyl-[acyl-carrier protein]. Dodecanoyl-[acyl-carrier protein] + NAD+ <=> trans-Dodec-2-enoyl-[acp] + NADH + H+ (R04724, EC 1.3.1.9). Catalysed by enoyl-[acyl-carrier protein] reductase / trans-2-enoyl-CoA reductase (NAD+): SVI_2991.
(21) Dodecanoyl-[acyl-carrier protein] + Malonyl-[acyl-carrier protein] <=> 3-Oxotetradecanoyl-[acp]. Dodecanoyl-[acyl-carrier protein] + Malonyl-[acyl-carrier protein] <=> 3-Oxotetradecanoyl-[acp] + CO2 + Acyl-carrier protein (R04726, EC 2.3.1.179, 2.3.1.41). Catalysed by 3-oxoacyl-[acyl-carrier-protein] synthase I: fabB, SVI_4104; 3-oxoacyl-[acyl-carrier-protein] synthase II: fabF-1, fabF-2.
(22) 3-Oxotetradecanoyl-[acp] <=> (3R)-3-Hydroxytetradecanoyl-[acyl-carrier protein]. (3R)-3-Hydroxytetradecanoyl-[acyl-carrier protein] + NADP+ <=> 3-Oxotetradecanoyl-[acp] + NADPH + H+ (R04566, EC 1.1.1.100). Catalysed by 3-oxoacyl-[acyl-carrier protein] reductase: fabG-1, SVI_3097, fabG-2.
(23) (3R)-3-Hydroxytetradecanoyl-[acyl-carrier protein] <=> trans-Tetradec-2-enoyl-[acp]. (3R)-3-Hydroxytetradecanoyl-[acyl-carrier protein] <=> trans-Tetradec-2-enoyl-[acp] + H2O (R04568, EC 4.2.1.59). Catalysed by 3-hydroxyacyl-[acyl-carrier protein] dehydratase / trans-2-decenoyl-[acyl-carrier protein] isomerase: fabA; 3-hydroxyacyl-[acyl-carrier-protein] dehydratase: fabZ.
(24) trans-Tetradec-2-enoyl-[acp] <=> Tetradecanoyl-[acp]. Tetradecanoyl-[acp] + NAD+ <=> trans-Tetradec-2-enoyl-[acp] + NADH + H+ (R04966, EC 1.3.1.9). Catalysed by enoyl-[acyl-carrier protein] reductase / trans-2-enoyl-CoA reductase (NAD+): SVI_2991.
(25) Tetradecanoyl-[acp] + Malonyl-[acyl-carrier protein] <=> 3-Oxohexadecanoyl-[acp]. Tetradecanoyl-[acp] + Malonyl-[acyl-carrier protein] <=> 3-Oxohexadecanoyl-[acp] + CO2 + Acyl-carrier protein (R04968, EC 2.3.1.179, 2.3.1.41). Catalysed by 3-oxoacyl-[acyl-carrier-protein] synthase I: fabB, SVI_4104; 3-oxoacyl-[acyl-carrier-protein] synthase II: fabF-1, fabF-2.
(26) 3-Oxohexadecanoyl-[acp] <=> (3R)-3-Hydroxypalmitoyl-[acyl-carrier protein]. (3R)-3-Hydroxypalmitoyl-[acyl-carrier protein] + NADP+ <=> 3-Oxohexadecanoyl-[acp] + NADPH + H+ (R04543, EC 1.1.1.100). Catalysed by 3-oxoacyl-[acyl-carrier protein] reductase: fabG-1, SVI_3097, fabG-2.
(27) (3R)-3-Hydroxypalmitoyl-[acyl-carrier protein] <=> trans-Hexadec-2-enoyl-[acp]. (3R)-3-Hydroxypalmitoyl-[acyl-carrier protein] <=> trans-Hexadec-2-enoyl-[acp] + H2O (R04544, EC 4.2.1.59). Catalysed by 3-hydroxyacyl-[acyl-carrier protein] dehydratase / trans-2-decenoyl-[acyl-carrier protein] isomerase: fabA; 3-hydroxyacyl-[acyl-carrier-protein] dehydratase: fabZ.
(28) trans-Hexadec-2-enoyl-[acp] <=> Hexadecanoyl-[acp]. Hexadecanoyl-[acp] + NAD+ <=> trans-Hexadec-2-enoyl-[acp] + NADH + H+ (R04969, EC 1.3.1.9). Catalysed by enoyl-[acyl-carrier protein] reductase / trans-2-enoyl-CoA reductase (NAD+): SVI_2991.

[beta-Oxidation (module M00087, complete in this genome)]
(1) Palmitoyl-CoA <=> trans-Hexadec-2-enoyl-CoA. Palmitoyl-CoA + FAD <=> trans-Hexadec-2-enoyl-CoA + FADH2 (R01279, EC 1.3.99.-). Catalysed by acyl-CoA dehydrogenase: SVI_1318, SVI_2320, SVI_2381.
(2) trans-Hexadec-2-enoyl-CoA <=> (S)-3-Hydroxyhexadecanoyl-CoA. (S)-3-Hydroxyhexadecanoyl-CoA <=> trans-Hexadec-2-enoyl-CoA + H2O (R04738, EC 4.2.1.17). Catalysed by 3-hydroxyacyl-CoA dehydrogenase / enoyl-CoA hydratase / 3-hydroxybutyryl-CoA epimerase: fadB-2 (SVI_2905); 3-hydroxyacyl-CoA dehydrogenase / enoyl-CoA hydratase / 3-hydroxybutyryl-CoA epimerase / enoyl-CoA isomerase: fadB-1 (SVI_0052), fadB-3 (SVI_3132).
(3) (S)-3-Hydroxyhexadecanoyl-CoA <=> 3-Oxopalmitoyl-CoA. (S)-3-Hydroxyhexadecanoyl-CoA + NAD+ <=> 3-Oxopalmitoyl-CoA + NADH + H+ (R04737, EC 1.1.1.35). Catalysed by 3-hydroxyacyl-CoA dehydrogenase / enoyl-CoA hydratase / 3-hydroxybutyryl-CoA epimerase: fadB-2; 3-hydroxyacyl-CoA dehydrogenase / enoyl-CoA hydratase / 3-hydroxybutyryl-CoA epimerase / enoyl-CoA isomerase: fadB-1, fadB-3.
(4) 3-Oxopalmitoyl-CoA <=> Tetradecanoyl-CoA + Acetyl-CoA. Tetradecanoyl-CoA + Acetyl-CoA <=> CoA + 3-Oxopalmitoyl-CoA (R03991, EC 2.3.1.16). Catalysed by acetyl-CoA acyltransferase: fadA-1 (SVI_0051), fadA-2 (SVI_2906), fadA-3 (SVI_3131).
(5) Tetradecanoyl-CoA <=> trans-Tetradec-2-enoyl-CoA. Tetradecanoyl-CoA + FAD <=> trans-Tetradec-2-enoyl-CoA + FADH2 (R03990, EC 1.3.99.-). Catalysed by acyl-CoA dehydrogenase: SVI_1318, SVI_2320, SVI_2381.
(6) trans-Tetradec-2-enoyl-CoA <=> (S)-3-Hydroxytetradecanoyl-CoA. (S)-3-Hydroxytetradecanoyl-CoA <=> trans-Tetradec-2-enoyl-CoA + H2O (R04740, EC 4.2.1.17). Catalysed by 3-hydroxyacyl-CoA dehydrogenase / enoyl-CoA hydratase / 3-hydroxybutyryl-CoA epimerase: fadB-2; 3-hydroxyacyl-CoA dehydrogenase / enoyl-CoA hydratase / 3-hydroxybutyryl-CoA epimerase / enoyl-CoA isomerase: fadB-1, fadB-3.
(7) (S)-3-Hydroxytetradecanoyl-CoA <=> 3-Oxotetradecanoyl-CoA. (S)-3-Hydroxytetradecanoyl-CoA + NAD+ <=> 3-Oxotetradecanoyl-CoA + NADH (R04739, EC 1.1.1.35). Catalysed by 3-hydroxyacyl-CoA dehydrogenase / enoyl-CoA hydratase / 3-hydroxybutyryl-CoA epimerase: fadB-2; 3-hydroxyacyl-CoA dehydrogenase / enoyl-CoA hydratase / 3-hydroxybutyryl-CoA epimerase / enoyl-CoA isomerase: fadB-1, fadB-3.
(8) 3-Oxotetradecanoyl-CoA <=> Lauroyl-CoA + Acetyl-CoA. Lauroyl-CoA + Acetyl-CoA <=> CoA + 3-Oxotetradecanoyl-CoA (R03858, EC 2.3.1.16). Catalysed by acetyl-CoA acyltransferase: fadA-1, fadA-2, fadA-3.
(9) Lauroyl-CoA <=> 2-trans-Dodecenoyl-CoA. Lauroyl-CoA + FAD <=> 2-trans-Dodecenoyl-CoA + FADH2 (R03857, EC 1.3.99.-). Catalysed by acyl-CoA dehydrogenase: SVI_1318, SVI_2320, SVI_2381.
(10) 2-trans-Dodecenoyl-CoA <=> (S)-3-Hydroxydodecanoyl-CoA. (S)-3-Hydroxydodecanoyl-CoA <=> 2-trans-Dodecenoyl-CoA + H2O (R04170, EC 4.2.1.17). Catalysed by 3-hydroxyacyl-CoA dehydrogenase / enoyl-CoA hydratase / 3-hydroxybutyryl-CoA epimerase: fadB-2; 3-hydroxyacyl-CoA dehydrogenase / enoyl-CoA hydratase / 3-hydroxybutyryl-CoA epimerase / enoyl-CoA isomerase: fadB-1, fadB-3.
(11) (S)-3-Hydroxydodecanoyl-CoA <=> 3-Oxododecanoyl-CoA. (S)-3-Hydroxydodecanoyl-CoA + NAD+ <=> 3-Oxododecanoyl-CoA + NADH + H+ (R04741, EC 1.1.1.35). Catalysed by 3-hydroxyacyl-CoA dehydrogenase / enoyl-CoA hydratase / 3-hydroxybutyryl-CoA epimerase: fadB-2; 3-hydroxyacyl-CoA dehydrogenase / enoyl-CoA hydratase / 3-hydroxybutyryl-CoA epimerase / enoyl-CoA isomerase: fadB-1, fadB-3.
(12) 3-Oxododecanoyl-CoA <=> Decanoyl-CoA + Acetyl-CoA. Decanoyl-CoA + Acetyl-CoA <=> CoA + 3-Oxododecanoyl-CoA (R04742, EC 2.3.1.16). Catalysed by acetyl-CoA acyltransferase: fadA-1, fadA-2, fadA-3.
(13) Decanoyl-CoA <=> trans-Dec-2-enoyl-CoA. Decanoyl-CoA + FAD <=> trans-Dec-2-enoyl-CoA + FADH2 (R04754, EC 1.3.99.-). Catalysed by acyl-CoA dehydrogenase: SVI_1318, SVI_2320, SVI_2381.
(14) trans-Dec-2-enoyl-CoA <=> (S)-Hydroxydecanoyl-CoA. (S)-Hydroxydecanoyl-CoA <=> trans-Dec-2-enoyl-CoA + H2O (R04744, EC 4.2.1.17). Catalysed by 3-hydroxyacyl-CoA dehydrogenase / enoyl-CoA hydratase / 3-hydroxybutyryl-CoA epimerase: fadB-2; 3-hydroxyacyl-CoA dehydrogenase / enoyl-CoA hydratase / 3-hydroxybutyryl-CoA epimerase / enoyl-CoA isomerase: fadB-1, fadB-3.
(15) (S)-Hydroxydecanoyl-CoA <=> 3-Oxodecanoyl-CoA. Reaction R04743. No gene is listed for this step.
(16) 3-Oxodecanoyl-CoA <=> Octanoyl-CoA + Acetyl-CoA. Octanoyl-CoA + Acetyl-CoA <=> CoA + 3-Oxodecanoyl-CoA (R03778, EC 2.3.1.16). Catalysed by acetyl-CoA acyltransferase: fadA-1, fadA-2, fadA-3.
(17) Octanoyl-CoA <=> trans-Oct-2-enoyl-CoA. Octanoyl-CoA + FAD <=> trans-Oct-2-enoyl-CoA + FADH2 (R03777, EC 1.3.99.-). Catalysed by acyl-CoA dehydrogenase: SVI_1318, SVI_2320, SVI_2381.
(18) trans-Oct-2-enoyl-CoA <=> (S)-3-Hydroxyoctanoyl-CoA. (S)-3-Hydroxyoctanoyl-CoA <=> trans-Oct-2-enoyl-CoA + H2O (R04746, EC 4.2.1.17). Catalysed by 3-hydroxyacyl-CoA dehydrogenase / enoyl-CoA hydratase / 3-hydroxybutyryl-CoA epimerase: fadB-2; 3-hydroxyacyl-CoA dehydrogenase / enoyl-CoA hydratase / 3-hydroxybutyryl-CoA epimerase / enoyl-CoA isomerase: fadB-1, fadB-3.
(19) (S)-3-Hydroxyoctanoyl-CoA <=> 3-Oxooctanoyl-CoA. (S)-3-Hydroxyoctanoyl-CoA + NAD+ <=> 3-Oxooctanoyl-CoA + NADH + H+ (R04745, EC 1.1.1.35). Catalysed by 3-hydroxyacyl-CoA dehydrogenase / enoyl-CoA hydratase / 3-hydroxybutyryl-CoA epimerase: fadB-2; 3-hydroxyacyl-CoA dehydrogenase / enoyl-CoA hydratase / 3-hydroxybutyryl-CoA epimerase / enoyl-CoA isomerase: fadB-1, fadB-3.
(20) 3-Oxooctanoyl-CoA <=> Hexanoyl-CoA + Acetyl-CoA. Hexanoyl-CoA + Acetyl-CoA <=> CoA + 3-Oxooctanoyl-CoA (R04747, EC 2.3.1.16). Catalysed by acetyl-CoA acyltransferase: fadA-1, fadA-2, fadA-3.
(21) Hexanoyl-CoA <=> trans-Hex-2-enoyl-CoA. Hexanoyl-CoA + FAD <=> trans-Hex-2-enoyl-CoA + FADH2 (R04751, EC 1.3.99.-). Catalysed by acyl-CoA dehydrogenase: SVI_1318, SVI_2320, SVI_2381.
(22) trans-Hex-2-enoyl-CoA <=> (S)-Hydroxyhexanoyl-CoA. (S)-Hydroxyhexanoyl-CoA <=> trans-Hex-2-enoyl-CoA + H2O (R04749, EC 4.2.1.17). Catalysed by 3-hydroxyacyl-CoA dehydrogenase / enoyl-CoA hydratase / 3-hydroxybutyryl-CoA epimerase: fadB-2; 3-hydroxyacyl-CoA dehydrogenase / enoyl-CoA hydratase / 3-hydroxybutyryl-CoA epimerase / enoyl-CoA isomerase: fadB-1, fadB-3.
(23) (S)-Hydroxyhexanoyl-CoA <=> 3-Oxohexanoyl-CoA. (S)-Hydroxyhexanoyl-CoA + NAD+ <=> 3-Oxohexanoyl-CoA + NADH + H+ (R04748, EC 1.1.1.35). Catalysed by 3-hydroxyacyl-CoA dehydrogenase / enoyl-CoA hydratase / 3-hydroxybutyryl-CoA epimerase: fadB-2; 3-hydroxyacyl-CoA dehydrogenase / enoyl-CoA hydratase / 3-hydroxybutyryl-CoA epimerase / enoyl-CoA isomerase: fadB-1, fadB-3.
(24) 3-Oxohexanoyl-CoA <=> Butanoyl-CoA + Acetyl-CoA. Acetyl-CoA + Butanoyl-CoA <=> CoA + 3-Oxohexanoyl-CoA (R01177, EC 2.3.1.16, 2.3.1.9). Catalysed by acetyl-CoA C-acetyltransferase: atoB (SVI_3103); acetyl-CoA acyltransferase: fadA-1, fadA-2, fadA-3.
(25) Butanoyl-CoA <=> Crotonoyl-CoA. Butanoyl-CoA + FAD <=> FADH2 + Crotonoyl-CoA (R01175, EC 1.3.99.-). Catalysed by acyl-CoA dehydrogenase: SVI_1318, SVI_2320, SVI_2381.
(26) Crotonoyl-CoA <=> (S)-3-Hydroxybutanoyl-CoA. (S)-3-Hydroxybutanoyl-CoA <=> Crotonoyl-CoA + H2O (R03026, EC 4.2.1.17). Catalysed by 3-hydroxyacyl-CoA dehydrogenase / enoyl-CoA hydratase / 3-hydroxybutyryl-CoA epimerase: fadB-2; 3-hydroxyacyl-CoA dehydrogenase / enoyl-CoA hydratase / 3-hydroxybutyryl-CoA epimerase / enoyl-CoA isomerase: fadB-1, fadB-3.
(27) (S)-3-Hydroxybutanoyl-CoA <=> Acetoacetyl-CoA. (S)-3-Hydroxybutanoyl-CoA + NAD+ <=> Acetoacetyl-CoA + NADH + H+ (R01975, EC 1.1.1.35). Catalysed by 3-hydroxyacyl-CoA dehydrogenase / enoyl-CoA hydratase / 3-hydroxybutyryl-CoA epimerase: fadB-2; 3-hydroxyacyl-CoA dehydrogenase / enoyl-CoA hydratase / 3-hydroxybutyryl-CoA epimerase / enoyl-CoA isomerase: fadB-1, fadB-3.
(28) Acetoacetyl-CoA <=> Acetyl-CoA. 2 Acetyl-CoA <=> CoA + Acetoacetyl-CoA (R00238, EC 2.3.1.16, 2.3.1.9). Catalysed by acetyl-CoA C-acetyltransferase: atoB; acetyl-CoA acyltransferase: fadA-1, fadA-2, fadA-3.

[Citrate cycle (TCA cycle, Krebs cycle) (module M00009, complete in this genome)]
(1) Acetyl-CoA + Oxaloacetate <=> Citrate. Citrate + CoA <=> Acetyl-CoA + H2O + Oxaloacetate (R00351, EC 2.3.3.1, 2.3.3.5). Catalysed by citrate synthase: gltA (SVI_2741); 2-methylcitrate synthase: prpC (SVI_3080).
(2) Citrate <=> Isocitrate. Citrate <=> cis-Aconitate + H2O (R01325, EC 4.2.1.3). Catalysed by aconitate hydratase 2 / 2-methylisocitrate dehydratase: acnB (SVI_0271). Then: Isocitrate <=> cis-Aconitate + H2O (R01900, EC 4.2.1.3). Catalysed by aconitate hydratase 2 / 2-methylisocitrate dehydratase: acnB. Alternatively: Citrate <=> Isocitrate (R01324, EC 4.2.1.3). Catalysed by aconitate hydratase 2 / 2-methylisocitrate dehydratase: acnB.
(3) Isocitrate <=> 2-Oxoglutarate. Isocitrate + NADP+ <=> Oxalosuccinate + NADPH + H+ (R01899, EC 1.1.1.42). Catalysed by isocitrate dehydrogenase: icd (SVI_1824). Then: Oxalosuccinate <=> 2-Oxoglutarate + CO2 (R00268, EC 1.1.1.42). Catalysed by isocitrate dehydrogenase: icd. Alternatively: Isocitrate + NADP+ <=> 2-Oxoglutarate + CO2 + NADPH + H+ (R00267, EC 1.1.1.42). Catalysed by isocitrate dehydrogenase: icd. Alternatively: Isocitrate + NAD+ <=> 2-Oxoglutarate + CO2 + NADH + H+ (R00709, EC 1.1.1.41). Catalysed by isocitrate dehydrogenase (NAD+): SVI_1132.
(4) 2-Oxoglutarate + Enzyme N6-(lipoyl)lysine => [Dihydrolipoyllysine-residue succinyltransferase] S-succinyldihydrolipoyllysine. 2-Oxoglutarate + Thiamin diphosphate <=> 3-Carboxy-1-hydroxypropyl-ThPP + CO2 (R00621, EC 1.2.4.2). Catalysed by 2-oxoglutarate dehydrogenase E1 component: sucA (SVI_2735). Then: 3-Carboxy-1-hydroxypropyl-ThPP + Enzyme N6-(lipoyl)lysine <=> [Dihydrolipoyllysine-residue succinyltransferase] S-succinyldihydrolipoyllysine + Thiamin diphosphate (R03316, EC 1.2.4.2). Catalysed by 2-oxoglutarate dehydrogenase E1 component: sucA. Alternatively: 2-Oxoglutarate + Enzyme N6-(lipoyl)lysine <=> [Dihydrolipoyllysine-residue succinyltransferase] S-succinyldihydrolipoyllysine + CO2 (R01700, EC 1.2.4.2). Catalysed by 2-oxoglutarate dehydrogenase E1 component: sucA.
(5) [Dihydrolipoyllysine-residue succinyltransferase] S-succinyldihydrolipoyllysine => Succinyl-CoA + Enzyme N6-(dihydrolipoyl)lysine. Succinyl-CoA + Enzyme N6-(dihydrolipoyl)lysine <=> CoA + [Dihydrolipoyllysine-residue succinyltransferase] S-succinyldihydrolipoyllysine (R02570, EC 2.3.1.61). Catalysed by 2-oxoglutarate dehydrogenase E2 component (dihydrolipoamide succinyltransferase): sucB (SVI_2734).
(6) Enzyme N6-(dihydrolipoyl)lysine <=> Enzyme N6-(lipoyl)lysine. Enzyme N6-(dihydrolipoyl)lysine + NAD+ <=> Enzyme N6-(lipoyl)lysine + NADH + H+ (R07618, EC 1.8.1.4). Catalysed by dihydrolipoyl dehydrogenase: lpdA (SVI_0266).
(7) Succinyl-CoA <=> Succinate. ATP + Succinate + CoA <=> ADP + Orthophosphate + Succinyl-CoA (R00405, EC 6.2.1.5). Catalysed by succinyl-CoA synthetase alpha subunit: sucD (SVI_2732); succinyl-CoA synthetase beta subunit: sucC (SVI_2733).
(8) Succinate <=> Fumarate. Quinone + Succinate <=> Hydroquinone + Fumarate (R02164, EC 1.3.5.1). Catalysed by succinate dehydrogenase flavoprotein subunit: sdhA (SVI_2737); succinate dehydrogenase iron-sulfur subunit: sdhB (SVI_2736); succinate dehydrogenase cytochrome b subunit: sdhC (SVI_2739); succinate dehydrogenase membrane anchor subunit: sdhD (SVI_2738).
(9) Fumarate <=> (S)-Malate. (S)-Malate <=> Fumarate + H2O (R01082, EC 4.2.1.2). Catalysed by fumarate hydratase, class I: SVI_2017; fumarate hydratase, class II: fumC (SVI_0395).
(10) (S)-Malate <=> Oxaloacetate. (S)-Malate + NAD+ <=> Oxaloacetate + NADH + H+ (R00342, EC 1.1.1.37). Catalysed by malate dehydrogenase: mdh (SVI_0784).

[Tetrahydrofolate biosynthesis, GTP => THF (module M00126, complete in this genome)]
(1) GTP <=> Formamidopyrimidine nucleoside triphosphate. GTP + H2O <=> Formamidopyrimidine nucleoside triphosphate (R00428, EC 3.5.4.16). Catalysed by GTP cyclohydrolase IA: folE (SVI_4064).
(2) Formamidopyrimidine nucleoside triphosphate <=> 2,5-Diaminopyrimidine nucleoside triphosphate. Formamidopyrimidine nucleoside triphosphate + H2O <=> 2,5-Diaminopyrimidine nucleoside triphosphate + Formate (R05046, EC 3.5.4.16). Catalysed by GTP cyclohydrolase IA: folE.
(3) 2,5-Diaminopyrimidine nucleoside triphosphate <=> 2,5-Diamino-6-(5'-triphosphoryl-3',4'-trihydroxy-2'-oxopentyl)-amino-4-oxopyrimidine (R05048, EC 3.5.4.16). Catalysed by GTP cyclohydrolase IA: folE.
(4) 2,5-Diamino-6-(5'-triphosphoryl-3',4'-trihydroxy-2'-oxopentyl)-amino-4-oxopyrimidine <=> 7,8-Dihydroneopterin 3'-triphosphate. 7,8-Dihydroneopterin 3'-triphosphate + H2O <=> 2,5-Diamino-6-(5'-triphosphoryl-3',4'-trihydroxy-2'-oxopentyl)-amino-4-oxopyrimidine (R04639, EC 3.5.4.16). Catalysed by GTP cyclohydrolase IA: folE.
(5) 7,8-Dihydroneopterin 3'-triphosphate <=> Dihydroneopterin phosphate. Reaction R04638. No gene is listed for this step.
(6) Dihydroneopterin phosphate <=> 7,8-Dihydroneopterin. Reaction R04621. No gene is listed for this step.
Alternative to steps 5-6: 7,8-Dihydroneopterin 3'-triphosphate <=> 7,8-Dihydroneopterin. 7,8-Dihydroneopterin 3'-triphosphate + 3 H2O <=> 7,8-Dihydroneopterin + 3 Orthophosphate (R04620, EC 3.1.3.1). Catalysed by alkaline phosphatase: SVI_1059, SVI_1060, SVI_3688.
(7) 7,8-Dihydroneopterin <=> 6-(Hydroxymethyl)-7,8-dihydropterin. 7,8-Dihydroneopterin <=> Glycolaldehyde + 6-(Hydroxymethyl)-7,8-dihydropterin (R03504, EC 4.1.2.25). Catalysed by 7,8-dihydroneopterin aldolase/epimerase/oxygenase: folB (SVI_0884).
(8) 6-(Hydroxymethyl)-7,8-dihydropterin <=> 6-Hydroxymethyl-7,8-dihydropterin diphosphate. ATP + 6-(Hydroxymethyl)-7,8-dihydropterin <=> AMP + 6-Hydroxymethyl-7,8-dihydropterin diphosphate (R03503, EC 2.7.6.3). Catalysed by 2-amino-4-hydroxy-6-hydroxymethyldihydropteridine diphosphokinase: folK-1 (SVI_0885), folK-2 (SVI_3623).
(9) From the product of step 7: 6-(Hydroxymethyl)-7,8-dihydropterin <=> Dihydropteroate. 6-(Hydroxymethyl)-7,8-dihydropterin + 4-Aminobenzoate <=> Dihydropteroate + H2O (R03066, EC 2.5.1.15). Catalysed by dihydropteroate synthase: folP (SVI_3295).
(10) From the product of step 8: 6-Hydroxymethyl-7,8-dihydropterin diphosphate <=> Dihydropteroate. 6-Hydroxymethyl-7,8-dihydropterin diphosphate + 4-Aminobenzoate <=> Diphosphate + Dihydropteroate (R03067, EC 2.5.1.15). Catalysed by dihydropteroate synthase: folP.
(11) Dihydropteroate <=> Dihydrofolate. ATP + Dihydropteroate + L-Glutamate <=> ADP + Orthophosphate + Dihydrofolate (R02237, EC 6.3.2.12, 6.3.2.17). Catalysed by dihydrofolate synthase / folylpolyglutamate synthase: folC (SVI_2876).
(12) Dihydrofolate <=> Tetrahydrofolate. Tetrahydrofolate + NAD+ <=> Dihydrofolate + NADH + H+ (R00936, EC 1.5.1.3). Catalysed by dihydrofolate reductase: folA (SVI_0792). Alternatively: Tetrahydrofolate + NADP+ <=> Dihydrofolate + NADPH + H+ (R00939, EC 1.5.1.3). Catalysed by dihydrofolate reductase: folA.

[Pentose phosphate pathway (Pentose phosphate cycle) (module M00004, complete in this genome)]
(1) beta-D-Glucose 6-phosphate <=> D-Glucono-1,5-lactone 6-phosphate. beta-D-Glucose 6-phosphate + NADP+ <=> D-Glucono-1,5-lactone 6-phosphate + NADPH + H+ (R02736, EC 1.1.1.363, 1.1.1.49). Catalysed by glucose-6-phosphate 1-dehydrogenase: zwf (SVI_2317). Alternatively: beta-D-Glucose 6-phosphate + NAD+ <=> D-Glucono-1,5-lactone 6-phosphate + NADH + H+ (R10907, EC 1.1.1.363). Catalysed by glucose-6-phosphate 1-dehydrogenase: zwf.
(2) D-Glucono-1,5-lactone 6-phosphate <=> 6-Phospho-D-gluconate. D-Glucono-1,5-lactone 6-phosphate + H2O <=> 6-Phospho-D-gluconate (R02035, EC 3.1.1.31). Catalysed by 6-phosphogluconolactonase: pgl (SVI_2316).
(3) 6-Phospho-D-gluconate <=> D-Ribulose 5-phosphate. 6-Phospho-D-gluconate + NADP+ <=> D-Ribulose 5-phosphate + CO2 + NADPH + H+ (R01528, EC 1.1.1.44). Catalysed by 6-phosphogluconate dehydrogenase: gnd (SVI_3128). Alternatively: 6-Phospho-D-gluconate + NAD+ <=> D-Ribulose 5-phosphate + CO2 + NADH + H+ (R10221, EC 1.1.1.343). Catalysed by 6-phosphogluconate dehydrogenase: gnd.
(4) D-Ribulose 5-phosphate <=> D-Xylulose 5-phosphate (R01529, EC 5.1.3.1). Catalysed by ribulose-phosphate 3-epimerase: rpe (SVI_4001).
(5) From the product of step 3: D-Ribulose 5-phosphate <=> D-Ribose 5-phosphate. D-Ribose 5-phosphate <=> D-Ribulose 5-phosphate (R01056, EC 5.3.1.6). Catalysed by ribose 5-phosphate isomerase A: rpiA (SVI_0745).
(6) D-Ribose 5-phosphate + D-Xylulose 5-phosphate <=> Sedoheptulose 7-phosphate + D-Glyceraldehyde 3-phosphate. Sedoheptulose 7-phosphate + D-Glyceraldehyde 3-phosphate <=> D-Ribose 5-phosphate + D-Xylulose 5-phosphate (R01641, EC 2.2.1.1). Catalysed by transketolase: tkt (SVI_0714).
(7) Sedoheptulose 7-phosphate + D-Glyceraldehyde 3-phosphate <=> D-Erythrose 4-phosphate + D-Fructose 6-phosphate (R08575, EC 2.2.1.2). Catalysed by transaldolase: tal (SVI_0986).
(8) D-Erythrose 4-phosphate + D-Xylulose 5-phosphate <=> D-Fructose 6-phosphate + D-Glyceraldehyde 3-phosphate. D-Fructose 6-phosphate + D-Glyceraldehyde 3-phosphate <=> D-Erythrose 4-phosphate + D-Xylulose 5-phosphate (R01067, EC 2.2.1.1). Catalysed by transketolase: tkt.
(9) D-Fructose 6-phosphate <=> alpha-D-Glucose 6-phosphate. alpha-D-Glucose 6-phosphate <=> D-Fructose 6-phosphate (R13199, EC 5.3.1.9). Catalysed by glucose-6-phosphate isomerase: pgi (SVI_0985).
(10) alpha-D-Glucose 6-phosphate <=> beta-D-Glucose 6-phosphate (R02739, EC 5.1.3.15, 5.3.1.9). Catalysed by glucose-6-phosphate 1-epimerase: SVI_2640; glucose-6-phosphate isomerase: pgi.

[Valine/isoleucine biosynthesis, pyruvate => valine / 2-oxobutanoate => isoleucine (module M00019, complete in this genome)]
(1) Pyruvate <=> (S)-2-Acetolactate. (S)-2-Acetolactate + CO2 <=> 2 Pyruvate (R00226, EC 2.2.1.6). Catalysed by acetolactate synthase I/II/III large subunit: ilvI (SVI_2593), ilvG (SVI_3868); acetolactate synthase I/III small subunit: ilvH (SVI_2594); acetolactate synthase II small subunit: ilvM (SVI_3867).
(2) (S)-2-Acetolactate <=> 3-Hydroxy-3-methyl-2-oxobutanoic acid (R05071, EC 1.1.1.86). Catalysed by ketol-acid reductoisomerase: ilvC (SVI_3870).
(3) 3-Hydroxy-3-methyl-2-oxobutanoic acid => (R)-2,3-Dihydroxy-3-methylbutanoate. (R)-2,3-Dihydroxy-3-methylbutanoate + NADP+ <=> 3-Hydroxy-3-methyl-2-oxobutanoic acid + NADPH + H+ (R04440, EC 1.1.1.86). Catalysed by ketol-acid reductoisomerase: ilvC.
Alternative to steps 2-3: (S)-2-Acetolactate => (R)-2,3-Dihydroxy-3-methylbutanoate. (R)-2,3-Dihydroxy-3-methylbutanoate + NADP+ <=> (S)-2-Acetolactate + NADPH + H+ (R04439, EC 1.1.1.86). Catalysed by ketol-acid reductoisomerase: ilvC.
(4) (R)-2,3-Dihydroxy-3-methylbutanoate <=> 3-Methyl-2-oxobutanoic acid. (R)-2,3-Dihydroxy-3-methylbutanoate <=> 3-Methyl-2-oxobutanoic acid + H2O (R04441, EC 4.2.1.9). Catalysed by dihydroxy-acid dehydratase: ilvD (SVI_3865).
(5) 3-Methyl-2-oxobutanoic acid <=> L-Valine. L-Valine + 2-Oxoglutarate <=> 3-Methyl-2-oxobutanoic acid + L-Glutamate (R01214, EC 2.6.1.42). Catalysed by branched-chain amino acid aminotransferase: ilvE-1 (SVI_3866), ilvE-2 (SVI_3956).
(6) New starting compound: 2-Oxobutanoate <=> (S)-2-Aceto-2-hydroxybutanoate. Pyruvate + 2-Oxobutanoate <=> (S)-2-Aceto-2-hydroxybutanoate + CO2 (R08648, EC 2.2.1.6). Catalysed by acetolactate synthase I/II/III large subunit: ilvI, ilvG; acetolactate synthase I/III small subunit: ilvH; acetolactate synthase II small subunit: ilvM.
(7) (S)-2-Aceto-2-hydroxybutanoate <=> (R)-3-Hydroxy-3-methyl-2-oxopentanoate (R05069, EC 1.1.1.86). Catalysed by ketol-acid reductoisomerase: ilvC.
(8) (R)-3-Hydroxy-3-methyl-2-oxopentanoate => (R)-2,3-Dihydroxy-3-methylpentanoate. (R)-2,3-Dihydroxy-3-methylpentanoate + NADP+ <=> (R)-3-Hydroxy-3-methyl-2-oxopentanoate + NADPH + H+ (R05068, EC 1.1.1.86). Catalysed by ketol-acid reductoisomerase: ilvC.
(9) (R)-2,3-Dihydroxy-3-methylpentanoate <=> (S)-3-Methyl-2-oxopentanoic acid. (R)-2,3-Dihydroxy-3-methylpentanoate <=> (S)-3-Methyl-2-oxopentanoic acid + H2O (R05070, EC 4.2.1.9). Catalysed by dihydroxy-acid dehydratase: ilvD.
(10) (S)-3-Methyl-2-oxopentanoic acid <=> L-Isoleucine. L-Isoleucine + 2-Oxoglutarate <=> (S)-3-Methyl-2-oxopentanoic acid + L-Glutamate (R02199, EC 2.6.1.42). Catalysed by branched-chain amino acid aminotransferase: ilvE-1, ilvE-2.

[Heme biosynthesis, plants and bacteria, glutamate => heme (module M00121, complete in this genome)]
(1) L-Glutamate <=> L-Glutamyl-tRNA(Glu). tRNA(Glu) + L-Glutamate + ATP <=> L-Glutamyl-tRNA(Glu) + Diphosphate + AMP (R05578, EC 6.1.1.17). Catalysed by glutamyl-tRNA synthetase: gltX (SVI_1542).
(2) L-Glutamyl-tRNA(Glu) <=> (S)-4-Amino-5-oxopentanoate. L-Glutamyl-tRNA(Glu) + NADPH + H+ <=> (S)-4-Amino-5-oxopentanoate + tRNA(Glu) + NADP+ (R04109, EC 1.2.1.70). Catalysed by glutamyl-tRNA reductase: hemA (SVI_3383).
